Transport in an organism or community that the file does not name
Subsystem of models (egreen18/LrGG_GEM), a genome-scale metabolic model of an organism or community that the file does not name. It holds 59 reactions and 11 genes.
The model file names no subsystems; reactions are grouped by the subsystem or pathway that their identifiers have in BiGG, VMH, KEGG or MetaCyc, so a group may be only a fragment of its pathway.

1. glycine transport in/out via proton symport, EC 2.A.3.1.-
   Glycine [extracellular space] + H+ [extracellular space] <-> H+ [cytosol] + Glycine [cytosol]
   Genes: G_LGG_RS04780
   MetaNetX MNXR100368

2. H2Ot5
   H2O [cytosol] -> H2O [extracellular space]
   MetaNetX MNXR98641

3. Transport of citrate, extracellular, EC 2.A.1.6.-
   H+ [extracellular space] + Citrate [extracellular space] <-> H+ [cytosol] + Citrate [cytosol]
   Genes: G_LGG_RS09250
   MetaNetX MNXR96746

4. NADH dehydrogenase (menaquinone-8 & 2 protons), EC 1.6.5.3
   3 H+ [cytosol] + NADH [cytosol] + Menaquinone 8 [cytosol] -> 2 H+ [extracellular space] + NAD [cytosol] + Menaquinol 8 [cytosol]
   Genes: G_LGG_RS01045 and G_LGG_RS01555
   MetaNetX MNXR101874

5. NADH dehydrogenase (demethylmenaquinone-8 & 2.8 protons), EC 1.6.5.3
   3.8 H+ [cytosol] + NADH [cytosol] + 2-Demethylmenaquinone 8 [cytosol] <-> 2-Demethylmenaquinol 8 [cytosol] + 2.8 H+ [extracellular space] + NAD [cytosol]
   Genes: G_LGG_RS01045 and G_LGG_RS01555
   MetaNetX MNXR101875

6. D-serine transport via proton symport, EC 2.A.3.1.-
   H+ [extracellular space] + D-Serine [extracellular space] <-> H+ [cytosol] + D-Serine [cytosol]
   Genes: G_LGG_RS04780
   MetaNetX MNXR97798

7. SERt2, EC 2.A.42.-.-
   H+ [extracellular space] + L-Serine [extracellular space] <-> H+ [cytosol] + L-Serine [cytosol]
   Genes: G_LGG_RS04780
   MetaNetX MNXR104352

8. NADH dehydrogenase (ubiquinone-8 & 3.5 protons), EC 1.6.5.3
   4.5 H+ [cytosol] + NADH [cytosol] + Ubiquinone-8 [cytosol] <-> 3.5 H+ [extracellular space] + NAD [cytosol] + Ubiquinol-8 [cytosol]
   Genes: G_LGG_RS01045 and G_LGG_RS01555
   MetaNetX MNXR101873

9. D-alanine transport via proton symport, EC 2.A.3.1.-
   H+ [extracellular space] + D-Alanine [extracellular space] <-> H+ [cytosol] + D-Alanine [cytosol]
   Genes: G_LGG_RS04780 or G_LGG_RS04780
   MetaNetX MNXR97135

10. cytosine transport in via proton symport
   H+ [extracellular space] + Cytosine [extracellular space] <-> H+ [cytosol] + Cytosine [cytosol]
   Genes: G_LGG_RS10060
   MetaNetX MNXR96929

11. Mg2+-importing ATPase, EC 3.6.3.2
   ATP [cytosol] + H2O [cytosol] + Mg [extracellular space] -> H+ [cytosol] + ADP [cytosol] + Phosphate [cytosol] + Mg [cytosol]

12. L-lysine reversible transport via proton symport
   H+ [extracellular space] + L-Lysine [extracellular space] <-> H+ [cytosol] + L-Lysine [cytosol]
   Genes: G_LGG_RS09125 and G_LGG_RS02260

13. ATP phosphohydrolase (ferric-ion-transporting), EC 3.6.3.30
   ATP [cytosol] + H2O [cytosol] + fe3 [extracellular space] -> H+ [cytosol] + ADP [cytosol] + Phosphate [cytosol] + fe3 [cytosol]
   MetaNetX MNXR99525

14. O2 transport via diffusion
   O2 [extracellular space] <-> O2 [cytosol]
   MetaNetX MNXR102090

15. Uracil permease, EC 2.A.40.-.-
   H+ [extracellular space] + Uracil [extracellular space] <-> H+ [cytosol] + Uracil [cytosol]
   Genes: G_LGG_RS07000
   MetaNetX MNXR105148

16. Myo-inositol transporter 1
   H+ [extracellular space] + L-Inositol [extracellular space] <-> H+ [cytosol] + L-Inositol [cytosol]
   Genes: G_LGG_RS12865 and G_LGG_RS08745 and G_LGG_RS01270
   MetaNetX MNXR100841

17. CO2 transporter via diffusion
   CO2 [extracellular space] <-> CO2 [cytosol]
   MetaNetX MNXR96810

18. TYRt6, EC 2.A.3.1.-
   H+ [extracellular space] + L-Tyrosine [extracellular space] -> H+ [cytosol] + L-Tyrosine [cytosol]
   MetaNetX MNXR105003

19. EX_pro_L_e
   L-Proline [extracellular space] -> L-Proline [cytosol]

20. L-valine transport in via proton symport
   H+ [extracellular space] + L-Valine [extracellular space] -> H+ [cytosol] + L-Valine [cytosol]
   MetaNetX MNXR105188

21. cobalt transport in/out via permease (no H+)
   Co2+ [extracellular space] -> Co2+ [cytosol]

22. calcium transport in/out via proton antiporter, EC 2.A.19.-.-
   H+ [cytosol] + Ca2+ [extracellular space] -> H+ [extracellular space] + Ca2+ [cytosol]
   MetaNetX MNXR96437

23. Heme transport via ABC system
   ATP [cytosol] + H2O [cytosol] + Heme [extracellular space] -> H+ [cytosol] + ADP [cytosol] + Phosphate [cytosol] + Heme [cytosol]
   MetaNetX MNXR142131

24. Transport of arabinose (low affinity), extracellular
   D-Arabinose [extracellular space] -> D-Arabinose [cytosol]
   MetaNetX MNXR95912

25. folate transport via proton simport
   H+ [extracellular space] + Folate [extracellular space] -> H+ [cytosol] + Folate [cytosol]
   MetaNetX MNXR99612

26. L-tryptophan transport in via proton symport, EC 2.A.3.1.-
   H+ [extracellular space] + L-Tryptophan [extracellular space] -> H+ [cytosol] + L-Tryptophan [cytosol]
   MetaNetX MNXR104950

27. ATP phosphohydrolase (polar-amino-acid-importing), EC 3.6.3.21
   ATP [cytosol] + H2O [cytosol] + L-Cysteine [extracellular space] -> H+ [cytosol] + ADP [cytosol] + Phosphate [cytosol] + L-Cysteine [cytosol]
   MetaNetX MNXR97025

28. Nucleoside transport (GTP)
   GTP [extracellular space] -> GTP [cytosol]

29. HISt2
   H+ [extracellular space] + L-Histidine [extracellular space] -> H+ [cytosol] + L-Histidine [cytosol]
   MetaNetX MNXR100645

30. Nitrogen exchange, diffusion
   N2 [cytosol] -> N2 [extracellular space]
   MetaNetX MNXR101799

31. maltohexaose transport via ABC system
   ATP [cytosol] + H2O [cytosol] + Maltohexaose [extracellular space] -> H+ [cytosol] + ADP [cytosol] + Phosphate [cytosol] + Maltohexaose [cytosol]

32. PHEt6, EC 2.A.3.1.-
   H+ [extracellular space] + L-Phenylalanine [extracellular space] -> H+ [cytosol] + L-Phenylalanine [cytosol]
   MetaNetX MNXR102635

33. Branched chain amino acid:H+ symporter (Isoleucine)
   H+ [extracellular space] + L-Isoleucine [extracellular space] -> H+ [cytosol] + L-Isoleucine [cytosol]
   MetaNetX MNXR100822

34. Tetradecanoate transport via proton symport
   H+ [extracellular space] + Myristic acid [extracellular space] -> H+ [cytosol] + Myristic acid [cytosol]
   MetaNetX MNXR136192

35. Branched chain amino acid:H+ symporter (Leucine)
   H+ [extracellular space] + L-Leucine [extracellular space] -> H+ [cytosol] + L-Leucine [cytosol]
   MetaNetX MNXR101055

36. Menaquinone transport
   Menaquinone 7 [extracellular space] -> Menaquinone 7 [cytosol]
   MetaNetX MNXR137148

37. ARGt2
   H+ [extracellular space] + L-Arginine [extracellular space] -> H+ [cytosol] + L-Arginine [cytosol]
   MetaNetX MNXR95953

38. Zn2+-exporting ATPase, EC 3.6.3.5
   H+ [cytosol] + ADP [cytosol] + Phosphate [cytosol] + Zn2+ [extracellular space] -> ATP [cytosol] + H2O [cytosol] + Zn2+ [cytosol]

39. Dephospho-CoA transporter
   2 H+ [extracellular space] + Dephospho-CoA [extracellular space] -> 2 H+ [cytosol] + Dephospho-CoA [cytosol]
   MetaNetX MNXR137714

40. sulfate transport in via proton symport, EC 2.A.53.-.-
   H+ [extracellular space] + Sulfate [extracellular space] -> H+ [cytosol] + Sulfate [cytosol]
   MetaNetX MNXR104466

41. Dinucleoside transport (dGTP)
   dGTP [extracellular space] -> dGTP [cytosol]
   MetaNetX MNXR97328

42. Thiamine transporter
   H+ [extracellular space] + Thiamin [extracellular space] -> H+ [cytosol] + Thiamin [cytosol]
   MetaNetX MNXR138863

43. Transport of putrescine, extracellular
   H+ [extracellular space] + Putrescine [extracellular space] -> H+ [cytosol] + Putrescine [cytosol]
   MetaNetX MNXR103340

44. chlorideion transport out via diffusion
   Cl- [extracellular space] -> Cl- [cytosol]

45. Fatty acid permease
   ddca [extracellular space] -> ddca [cytosol]

46. oxidized glutathione irreversible uniport
   Oxidized glutathione [extracellular space] -> Oxidized glutathione [cytosol]

47. Transport of a-ketoglutarate, extracellular, EC 2.A.1.6.-
   H+ [extracellular space] + 2-Oxoglutarate [extracellular space] -> H+ [cytosol] + 2-Oxoglutarate [cytosol]
   MetaNetX MNXR95661

48. nonpolar-amino-acid-transporting ATPase, EC 3.6.3.22
   ATP [cytosol] + H2O [cytosol] + L-Methionine [extracellular space] -> H+ [cytosol] + ADP [cytosol] + Phosphate [cytosol] + L-Methionine [cytosol]
   MetaNetX MNXR101489

49. ammonium transport out via K+ antiport
   NH3 [cytosol] + K+ [extracellular space] -> K+ [cytosol] + NH3 [extracellular space]
   MetaNetX MNXR101952

50. riboflavin transport in via proton symport
   H+ [extracellular space] + Riboflavin [extracellular space] -> H+ [cytosol] + Riboflavin [cytosol]
   MetaNetX MNXR104030

51. Dinucleoside transport (dATP)
   dATP [extracellular space] -> dATP [cytosol]
   MetaNetX MNXR97176

52. hydrogen transport
   H2 [extracellular space] -> H2 [cytosol]

53. Octadecanoate transport via proton symport
   H+ [extracellular space] + ocdca [extracellular space] -> H+ [cytosol] + ocdca [cytosol]
   MetaNetX MNXR102142

54. S-adenosylmethionine permease SAM3
   H+ [extracellular space] + S-Adenosyl-L-methionine [extracellular space] -> H+ [cytosol] + S-Adenosyl-L-methionine [cytosol]
   MetaNetX MNXR95810

55. copper transport out via proton antiport
   H+ [cytosol] + Cu2+ [extracellular space] -> H+ [extracellular space] + Cu2+ [cytosol]
   MetaNetX MNXR135764

56. spermidine transport via ABC system, EC 3.6.3.31
   ATP [cytosol] + H2O [cytosol] + Spermidine [extracellular space] -> H+ [cytosol] + ADP [cytosol] + Phosphate [cytosol] + Spermidine [cytosol]
   MetaNetX MNXR104494

57. ATP-dependent permease AUS1
   Lanosterol [extracellular space] -> Lanosterol [cytosol]
   MetaNetX MNXR101014

58. manganese transport in via proton symport, EC 2.A.55.-.-
   H+ [extracellular space] + Mn2+ [extracellular space] -> H+ [cytosol] + Mn2+ [cytosol]
   MetaNetX MNXR101681

59. NADP transporter
   NADP [extracellular space] -> NADP [cytosol]
   MetaNetX MNXR101896